GCA_001729785.1 (dienerlab/2026_strain_course): 4-hydroxymandelate degradation
Organism: an organism or community that the file does not name
4 reactions and 11 genes.

- H2O + NAD + p-Hydroxybenzaldehyde <-> 2 H+ + NADH + 4-Hydroxybenzoate in the cytosol. 4-hydroxybenzaldehyde:NAD+ oxidoreductase (EC 1.2.1.28), encoded by CP017183_1_1105 or CP017183_1_2023 or CP017183_1_2067 or CP017183_1_3573 or CP017183_1_3857 or CP017183_1_582. KEGG R01293; MetaNetX MNXR105209.
- H2O + NADP + p-Hydroxybenzaldehyde <-> 2 H+ + NADPH + 4-Hydroxybenzoate in the cytosol. 4-Hydroxybenzaldehyde:NADP+ oxidoreductase (EC 1.2.1.96), encoded by CP017183_1_1105 or CP017183_1_2023 or CP017183_1_2067 or CP017183_1_2127 or CP017183_1_2278 or CP017183_1_3573 or CP017183_1_3857 or CP017183_1_4143 or CP017183_1_558 or CP017183_1_567 or CP017183_1_582. KEGG R01294; MetaNetX MNXR106904.
- H2O + NAD + 3-Hydroxybenzaldehyde <-> 2 H+ + NADH + 3-Hydroxybenzoate in the cytosol. 3-hydroxybenzaldehyde:NAD+ oxidoreductase (EC 1.2.1.28), encoded by CP017183_1_1105 or CP017183_1_2023 or CP017183_1_2067 or CP017183_1_3573 or CP017183_1_3857 or CP017183_1_582. KEGG R07667; MetaNetX MNXR111262.
- NAD + D-glucose-6-phosphate -> H+ + NADH + 6-phospho-D-glucono-1-5-lactone in the cytosol. G6PDH1 (EC 1.2.1.67), encoded by CP017183_1_1105 or CP017183_1_2023 or CP017183_1_2067 or CP017183_1_3573 or CP017183_1_3857 or CP017183_1_582. KEGG R10520; MetaNetX MNXR99906.

Genes: CP017183_1_1105, CP017183_1_2023, CP017183_1_2067, CP017183_1_3573, CP017183_1_3857, CP017183_1_582, CP017183_1_2127, CP017183_1_2278, CP017183_1_4143, CP017183_1_558, CP017183_1_567